Polyprenyl Metabolism in an organism or community that the file does not name
Subsystem of SRR9206189.asm1 (Gibbons-Lab/2021_microbiome_course_data), a genome-scale metabolic model of an organism or community that the file does not name. It holds 8 reactions and 4 genes.
The model file names no subsystems; reactions are grouped by the subsystem or pathway that their identifiers have in BiGG, VMH, KEGG or MetaCyc, so a group may be only a fragment of its pathway.

- 2-C-methyl-D-erythritol 2,4-cyclodiphosphate + 2 Reduced ferredoxin → 2 Oxidized ferredoxin + H2O + Hmbpp c in the cytosol. HMEDS, encoded by k141_22_2.
- 2 H+ + Hmbpp c + NADH → H2O + Isopentenyl diphosphate + NAD+ in the cytosol. HMEDR, encoded by k141_99_228.
- Farnesyl diphosphate + 7 Isopentenyl diphosphate → (E,E,E,E,E,E,E,Z,Z) Decaprenyl diphosphate + 7 Diphosphate in the cytosol. DCPDPS, no gene assigned.
- (E,E,E,E,E,E,E,Z,Z) Decaprenyl diphosphate + Isopentenyl diphosphate + H+ → Diphosphate + Undecaprenyl diphosphate in the cytosol. UDPDPS2, encoded by k141_109_26.
- Farnesyl diphosphate + 7 Isopentenyl diphosphate → All trans Decaprenyl diphosphate + 7 Diphosphate in the cytosol. Decaprenyl synthase (EC 2.5.1.91), encoded by k141_109_26 or k141_44_6.
- All trans Decaprenyl diphosphate + Isopentenyl diphosphate + H+ → Diphosphate + Undecaprenyl diphosphate in the cytosol. Undecaprenyl-diphosphate synthase, encoded by k141_109_26.
- Geranylgeranyl diphosphate + 7 Isopentenyl diphosphate + H+ → 7 Diphosphate + Undecaprenyl diphosphate in the cytosol. IPDPUDCT, encoded by k141_109_26.
- 2-C-methyl-D-erythritol 2,4-cyclodiphosphate + H+ → 1-hydroxy-2-methyl-2-(E)-butenyl 4-diphosphate + H2O in the cytosol. 2C-methyl-D-erythritol 2,4 cyclodiphosphate dehydratase, encoded by k141_22_2.